De Novo Triacylglycerol Biosynthesis TG(i-24:0/17:0/17:0) (SMP0111751, PW112794)

Organism: Bos taurus
Category: Metabolic

Description
A triglyceride (TG, triacylglycerol, TAG, or triacylglyceride) is an ester derived from glycerol and three fatty acids. Triglycerides are the main constituents of body fat in humans and other animals, as well as vegetable fat. They are also present in the blood to enable the bidirectional transference of adipose fat and blood glucose from the liver, and are a major component of human skin oils (Wikipedia). De novo biosynthesis of triglycerides is also known as the phosphatidic acid pathway, and it is mainly associated with the liver and adipose tissue. All membrane-localized enzymes are coloured dark green in the image. First, dihydroxyacetone phosphate (or glycerone phosphate) from glycolysis is used by the cytosolic enzyme glycerol-3-phosphate dehydrogenase [NAD(+)] to synthesize sn-glycerol 3-phosphate. Second, the mitochondrial outer membrane enzyme glycerol-3-phosphate acyltransferase esterifies an acyl-group to the sn-1 position of sn-glycerol 3-phosphate to form 1-acyl-sn-glycerol 3-phosphate (lysophosphatidic acid or LPA). The next three steps are localized to the endoplasmic reticulum membrane. The enzyme 1-acyl-sn-glycerol-3-phosphate acyltransferase converts LPA into phosphatidic acid (1,2-diacyl-sn-glycerol 3-phosphate) by esterifying an acyl-group to the sn-2 position of the glycerol backbone. Next, magnesium-dependent phosphatidate phosphatase catalyzes the conversion of phosphatidic acid into diacylglycerol. Last, the enzyme diacylglycerol O-acyltransferase synthesizes triacylglycerol from diacylglycerol and a fatty acyl-CoA.

Proteins
Glycerol-3-phosphate dehydrogenase [NAD(+)], cytoplasmic (GPD1, Q5EA88); Dihydroxyacetone phosphate acyltransferase (GNPAT, A4IF87); Lipin 1 (LPIN1, E1BPE8); Diacylglycerol O-acyltransferase 1 (DGAT1, Q8MK44); 1-acyl-sn-glycerol-3-phosphate acyltransferase alpha (AGPAT1, Q95JH2)

Metabolites
Coenzyme A; DG(i-24:0/17:0/0:0); Dihydroxyacetone phosphate; Glycerol 3-phosphate; Heptadecanoyl-CoA; Hydrogen Ion; Isotetracosanoyl-CoA; LPA(i-24:0/0:0); NAD; NADH; PA(i-24:0/17:0); Phosphate; TG(i-24:0/17:0/17:0); Water

Reactions
1. NADH + Dihydroxyacetone phosphate + Hydrogen Ion => NAD + Glycerol 3-phosphate; catalyst: Glycerol-3-phosphate dehydrogenase [NAD(+)], cytoplasmic (GPD1)
2. Isotetracosanoyl-CoA + Glycerol 3-phosphate => Coenzyme A + LPA(i-24:0/0:0); catalyst: Dihydroxyacetone phosphate acyltransferase (GNPAT)
3. Transport: LPA(i-24:0/0:0) [Mitochondrial Outer Membrane] => LPA(i-24:0/0:0) [Endoplasmic Reticulum Membrane]
4. Heptadecanoyl-CoA + LPA(i-24:0/0:0) => Coenzyme A + PA(i-24:0/17:0); catalyst: 1-acyl-sn-glycerol-3-phosphate acyltransferase alpha (AGPAT1)
5. PA(i-24:0/17:0) + Water => DG(i-24:0/17:0/0:0) + Phosphate; catalyst: Lipin 1 (LPIN1)
6. DG(i-24:0/17:0/0:0) + Heptadecanoyl-CoA => TG(i-24:0/17:0/17:0) + Coenzyme A; catalyst: Diacylglycerol O-acyltransferase 1 (DGAT1)

Linked pathways
Glycolysis via Dihydroxyacetone phosphate